formate assimilation into 5,10-methylenetetrahydrofolate in Segatella copri DSM 18205
Subsystem of Generated by homology with MetaCyc database (JunGeng/Microbiota-D3), a genome-scale metabolic model of Segatella copri DSM 18205. It holds 3 reactions and 2 genes.

reaction | equation | compartment | EC | gene rule | PMID
formate--tetrahydrofolate ligase;formate:tetrahydrofolate ligase;formyltetrahydrofolate synthetase;formate:tetrahydropteroylpolyglutamate ligase;formate-tetrahydrofolate ligase | ATP + formate + H4PteGlun <-> ADP + FORMYL-THF-GLU-N + phosphate | system | 6.3.4.3 | LK433_RS11490 [WP_006846993.1] | -
methenyl tetrahydrofolate cyclohydrolase;methenyltetrahydrofolate cyclohydrolase;5,10-methenyltetrahydrofolate 5-hydrolase (decyclizing);5,10-methenyl-tetrahydropteroyl-[gamma-Glu] 5-hydrolase (decyclizing) | 5-10-METHENYL-THF-GLU-N + H2O <-> FORMYL-THF-GLU-N + H+ | system | 3.5.4.9 | folD [WP_006847373.1] | -
NADP-dependent methylene tetrahydrofolate dehydrogenase;NADP+-dependent methylenetetrahydrofolate dehydrogenase;NADP-dependent methylenetetrahydrofolate dehydrogenase;5,10-methylenetetrahydrofolate:NADP+ oxidoreductase | (-)CH2H4folate + NADP+ <-> 5-10-METHENYL-THF-GLU-N + NADPH | system | 1.5.1.5 | folD [WP_006847373.1] | -